Ubiquinone and other terpenoid-quinone biosynthesis in Rickettsia conorii str. Malish 7
Subsystem of KBase model GCF_000007025.1, a genome-scale metabolic model of Rickettsia conorii str. Malish 7. It holds 15 reactions and 7 genes.
The model file names no subsystems; reactions are grouped by the subsystem or pathway that their identifiers have in BiGG, VMH, KEGG or MetaCyc, so a group may be only a fragment of its pathway.

reaction | equation | compartment | EC | gene rule | PMID
rxn05034_c0: solanesyl-diphosphate:4-hydroxybenzoate nonaprenyltransferase | 4-Hydroxybenzoate + Solanesyl diphosphate <=> PPi + H+ + Nonaprenyl-4-hydroxybenzoate | cytosol | 2.5.1.39 | ubiA [RC_RS05250] | -
rxn00527_c0: L-Tyrosine:2-oxoglutarate aminotransferase | 2-Oxoglutarate + L-Tyrosine <=> L-Glutamate + p-hydroxyphenylpyruvate | cytosol | 2.6.1.1, 2.6.1.5, 2.6.1.57 | RC_RS00620 | -
rxn03893_c0: all-trans-octaprenyl-diphosphate:4-hydroxybenzoate 3-octaprenyltransferase | 4-Hydroxybenzoate + Farnesylfarnesylgeraniol => PPi + H+ + 3-Octaprenyl-4-hydroxybenzoate | cytosol | 2.5.1.-, 2.5.1.39 | ubiA [RC_RS05250] | -
rxn03393_c0: 3-octaprenyl-4-hydroxybenzoate carboxy-lyase | H+ + 3-Octaprenyl-4-hydroxybenzoate => CO2 + 2-Octaprenylphenol | cytosol | 4.1.1.- | RC_RS06305 or RC_RS04015 | -
rxn03394_c0: rxn03394 | NADPH + O2 + H+ + 2-Octaprenylphenol => H2O + NADP + 2-Octaprenyl-6-hydroxyphenol | cytosol | 1.14.13.- | ubiB [RC_RS05190] | -
rxn03395_c0: S-adenosyl-L-methionine:3-(all-trans-octaprenyl)benzene-1,2-diol 2-O-methyltransferase | S-Adenosyl-L-methionine + 2-Octaprenyl-6-hydroxyphenol <=> S-Adenosyl-homocysteine + H+ + 2-Octaprenyl-6-methoxyphenol | cytosol | 2.1.1.222 | ubiG [RC_RS04810] | -
rxn11946_c0: 3-demethylubiquinone-9 3-o-methyltransferase | S-Adenosyl-L-methionine + 2-Octaprenyl-3-methyl-5-hydroxy-6-methoxy-1,4-benzoquinone <=> S-Adenosyl-homocysteine + H+ + Ubiquinone-8 | cytosol | 2.1.1.64 | ubiG [RC_RS04810] | -
rxn02832_c0: (1R,6R)-6-hydroxy-2-succinylcyclohexa-2,4-diene-1-carboxylate hydrolyase (2-succinylbenzoate-forming) | SHCHC => H2O + Succinylbenzoate | cytosol | 4.2.1.113 | - | -
rxn02831_c0: O-Succinylbenzoate:CoA ligase (AMP-forming) | ATP + CoA + Succinylbenzoate => PPi + AMP + H+ + Succinylbenzoyl-CoA | cytosol | 6.2.1.26 | - | -
rxn02898_c0: O-Succinylbenzoyl-CoA 1,4-dihydroxy-2-naphthoate-lyase | Succinylbenzoyl-CoA => CoA + 1-4-Dihydroxy-2-naphthoate | cytosol | 4.1.3.36 | - | -
rxn03397_c0 | S-Adenosyl-L-methionine + 2-Octaprenyl-6-methoxy-1,4-benzoquinone => S-Adenosyl-homocysteine + H+ + 2-Octaprenyl-3-methyl-6-methoxy-1,4-benzoquinone | cytosol | 2.1.1.201 | - | -
rxn04139_c0: 2-Octaprenyl-3-methyl-6-methoxy-1,4-benzoquinone ,NADPH2:oxygen oxidoreductase | NADPH + O2 + H+ + 2-Octaprenyl-3-methyl-6-methoxy-1,4-benzoquinone => H2O + NADP + 2-Octaprenyl-3-methyl-5-hydroxy-6-methoxy-1,4-benzoquinone | cytosol | 1.14.13.- | RC_RS01245 | -
rxn01611_c0: trans-cinnamate,NADPH:oxygen oxidoreductase (4-hydroxylating) | H2O + NADP + 4-Coumarate => NADPH + O2 + H+ + (E)-Cinnamate | cytosol | 1.14.13.11 | - | -
rxn00966_c0: chorismate pyruvate-lyase (4-hydroxybenzoate-forming) | Pyruvate + 4-Hydroxybenzoate => Chorismate | cytosol | 4.1.3.40 | - | -
rxn01258_c0: Chorismate hydroxymutase | Chorismate => Isochorismate | cytosol | 5.4.4.2, 5.4.99.6 | - | -